Lysine biosynthesis - Streptomyces sp. TN58
KEGG pathway sttn00300
Organism: Streptomyces sp. TN58 (Prokaryotes > Bacteria > Actinomycetota > Streptomyces)
The steps and any description are KEGG's general ones. This genome's genes are matched to them by orthology.
Class: Metabolism > Amino acid metabolism

## Lysine biosynthesis, succinyl-DAP pathway, aspartate => lysine (module M00016, complete in this genome)
1. L-Aspartate => 4-Phospho-L-aspartate. ATP + L-Aspartate <=> ADP + 4-Phospho-L-aspartate (R00480, EC 2.7.2.4). Catalysed by aspartate kinase: BSL84_16215, BSL84_16725.
2. 4-Phospho-L-aspartate => L-Aspartate 4-semialdehyde. L-Aspartate 4-semialdehyde + Orthophosphate + NADP+ <=> 4-Phospho-L-aspartate + NADPH + H+ (R02291, EC 1.2.1.11). Catalysed by aspartate-semialdehyde dehydrogenase: BSL84_11540, BSL84_16720.
3. L-Aspartate 4-semialdehyde => (2S,4S)-4-Hydroxy-2,3,4,5-tetrahydrodipicolinate. L-Aspartate 4-semialdehyde + Pyruvate <=> (2S,4S)-4-Hydroxy-2,3,4,5-tetrahydrodipicolinate + H2O (R10147, EC 4.3.3.7). Catalysed by 4-hydroxy-tetrahydrodipicolinate synthase: BSL84_24545, BSL84_31765.
4. (2S,4S)-4-Hydroxy-2,3,4,5-tetrahydrodipicolinate => 2,3,4,5-Tetrahydrodipicolinate. 2,3,4,5-Tetrahydrodipicolinate + NAD+ + H2O <=> (2S,4S)-4-Hydroxy-2,3,4,5-tetrahydrodipicolinate + NADH + H+ (R04198, EC 1.17.1.8). Catalysed by 4-hydroxy-tetrahydrodipicolinate reductase: BSL84_24520. Alternatively: 2,3,4,5-Tetrahydrodipicolinate + NADP+ + H2O <=> (2S,4S)-4-Hydroxy-2,3,4,5-tetrahydrodipicolinate + NADPH + H+ (R04199, EC 1.17.1.8). Catalysed by 4-hydroxy-tetrahydrodipicolinate reductase: BSL84_24520.
5. 2,3,4,5-Tetrahydrodipicolinate => N-Succinyl-2-L-amino-6-oxoheptanedioate. Succinyl-CoA + 2,3,4,5-Tetrahydrodipicolinate + H2O <=> CoA + N-Succinyl-2-L-amino-6-oxoheptanedioate (R04365, EC 2.3.1.117). Catalysed by 2,3,4,5-tetrahydropyridine-2,6-dicarboxylate N-succinyltransferase: BSL84_08200.
6. N-Succinyl-2-L-amino-6-oxoheptanedioate <=> N-Succinyl-LL-2,6-diaminoheptanedioate. N-Succinyl-LL-2,6-diaminoheptanedioate + 2-Oxoglutarate <=> N-Succinyl-2-L-amino-6-oxoheptanedioate + L-Glutamate (R04475, EC 2.6.1.17). Catalysed by acetylornithine/N-succinyldiaminopimelate aminotransferase: BSL84_06725; N-succinyldiaminopimelate aminotransferase: BSL84_16895.
7. N-Succinyl-LL-2,6-diaminoheptanedioate => LL-2,6-Diaminoheptanedioate. N-Succinyl-LL-2,6-diaminoheptanedioate + H2O <=> Succinate + LL-2,6-Diaminoheptanedioate (R02734, EC 3.5.1.18). Catalysed by succinyl-diaminopimelate desuccinylase: BSL84_21875.
8. LL-2,6-Diaminoheptanedioate <=> meso-2,6-Diaminoheptanedioate (R02735, EC 5.1.1.7). Catalysed by diaminopimelate epimerase: BSL84_24810.
9. meso-2,6-Diaminoheptanedioate => L-Lysine. meso-2,6-Diaminoheptanedioate <=> L-Lysine + CO2 (R00451, EC 4.1.1.20). Catalysed by diaminopimelate decarboxylase: BSL84_13240, BSL84_22880, BSL84_25405.

## Further reactions
- meso-2,6-Diaminoheptanedioate => UDP-N-acetylmuramoyl-L-alanyl-gamma-D-glutamyl-meso-2,6-diaminopimelate. ATP + UDP-N-acetylmuramoyl-L-alanyl-D-glutamate + meso-2,6-Diaminoheptanedioate <=> ADP + Orthophosphate + UDP-N-acetylmuramoyl-L-alanyl-gamma-D-glutamyl-meso-2,6-diaminopimelate (R02788, EC 6.3.2.13). Catalysed by UDP-N-acetylmuramoyl-L-alanyl-D-glutamate--2,6-diaminopimelate ligase: BSL84_09135.
- UDP-N-acetylmuramoyl-L-alanyl-gamma-D-glutamyl-meso-2,6-diaminopimelate => UDP-N-acetylmuramoyl-L-alanyl-D-glutamyl-6-carboxy-L-lysyl-D-alanyl-D-alanine. ATP + UDP-N-acetylmuramoyl-L-alanyl-gamma-D-glutamyl-meso-2,6-diaminopimelate + D-Alanyl-D-alanine <=> ADP + Orthophosphate + UDP-N-acetylmuramoyl-L-alanyl-D-glutamyl-6-carboxy-L-lysyl-D-alanyl-D-alanine (R04617, EC 6.3.2.10). Catalysed by UDP-N-acetylmuramoyl-tripeptide--D-alanyl-D-alanine ligase: BSL84_09130.
- L-Homoserine <=> L-Aspartate 4-semialdehyde. L-Homoserine + NAD+ <=> L-Aspartate 4-semialdehyde + NADH + H+ (R01773, EC 1.1.1.3). Catalysed by homoserine dehydrogenase: BSL84_22885.
- L-Homoserine <=> L-Aspartate 4-semialdehyde. L-Homoserine + NADP+ <=> L-Aspartate 4-semialdehyde + NADPH + H+ (R01775, EC 1.1.1.3). Catalysed by homoserine dehydrogenase: BSL84_22885.

## Modules complete in this genome
- Lysine biosynthesis, succinyl-DAP pathway, aspartate => lysine (M00016)
